A KEGG organism pathway
Organism: Teleopsis dalmanni (Malaysian stalk-eyed fly) (Eukaryotes > Animals > Insects > Diptera)
Genes are placed on KEGG's reference pathway by orthology. The organism may not use every step.

[Reaction sequence 1]
Step 1: ADP => dADP. dADP + Thioredoxin disulfide + H2O <=> Thioredoxin + ADP (R02017, EC 1.17.4.1). Catalysed by ribonucleoside-diphosphate reductase subunit M1: 119687779, RnrL (119690168); ribonucleoside-diphosphate reductase subunit M2: 119680289, 119680572, 119680817, 119680942.
Step 2: dADP <=> dATP. ATP + dADP <=> ADP + dATP (R01137, EC 2.7.4.6). Catalysed by nucleoside-diphosphate kinase: 119663990, nmdyn-D6 (119671438), awd (119679162), nmdyn-D7 (119680850), 119684932.
Step 3: New starting compound: GDP => dGDP. dGDP + Thioredoxin disulfide + H2O <=> GDP + Thioredoxin (R02019, EC 1.17.4.1). Catalysed by ribonucleoside-diphosphate reductase subunit M1: 119687779, RnrL; ribonucleoside-diphosphate reductase subunit M2: 119680289, 119680572, 119680817, 119680942.
Step 4: dGDP <=> dGTP. ATP + dGDP <=> ADP + dGTP (R01857, EC 2.7.4.6). Catalysed by nucleoside-diphosphate kinase: 119663990, nmdyn-D6, awd, nmdyn-D7, 119684932.
Step 5: New starting compound: CDP => dCDP. dCDP + Thioredoxin disulfide + H2O <=> Thioredoxin + CDP (R02024, EC 1.17.4.1). Catalysed by ribonucleoside-diphosphate reductase subunit M1: 119687779, RnrL; ribonucleoside-diphosphate reductase subunit M2: 119680289, 119680572, 119680817, 119680942.
Step 6: dCDP <=> dCTP. ATP + dCDP <=> ADP + dCTP (R02326, EC 2.7.4.6). Catalysed by nucleoside-diphosphate kinase: 119663990, nmdyn-D6, awd, nmdyn-D7, 119684932.
Step 7: New starting compound: UDP <=> dUDP. dUDP + Thioredoxin disulfide + H2O <=> Thioredoxin + UDP (R02018, EC 1.17.4.1). Catalysed by ribonucleoside-diphosphate reductase subunit M1: 119687779, RnrL; ribonucleoside-diphosphate reductase subunit M2: 119680289, 119680572, 119680817, 119680942.
Step 8: dUDP <=> dUTP. ATP + dUDP <=> ADP + dUTP (R02331, EC 2.7.4.6). Catalysed by nucleoside-diphosphate kinase: 119663990, nmdyn-D6, awd, nmdyn-D7, 119684932.

[Reaction sequence 2]
Step 1: AMP => IMP. AMP + H2O <=> IMP + Ammonia (R00181, EC 3.5.4.6). Catalysed by AMP deaminase: 119670324.
Step 2: IMP => Inosine. IMP + H2O <=> Inosine + Orthophosphate (R01126, EC 3.1.3.5). Catalysed by 5'-nucleotidase: 119666897, Nt5b (119670752), 119674235, 119674237; 5'-nucleotidase: 119679224.
Step 3: From the substrate of step 1: AMP => Adenosine. AMP + H2O <=> Adenosine + Orthophosphate (R00183, EC 3.1.3.5). Catalysed by 5'-nucleotidase: 119666897, Nt5b, 119674235, 119674237; 5'-nucleotidase: 119679224.
Step 4: Adenosine => Inosine. Adenosine + H2O <=> Inosine + Ammonia (R01560, EC 3.5.4.4). Catalysed by adenosine deaminase CECR1: 119667610, 119667948, 119672563, 119676238, 119681038, 119682553, 119684026, Adgf-C (119684028), Adgf-D (119684030).
Step 5: Inosine <=> Hypoxanthine. Inosine + Orthophosphate <=> Hypoxanthine + alpha-D-Ribose 1-phosphate (R01863, EC 2.4.2.1). Catalysed by purine-nucleoside phosphorylase: 119669936, 119669995, 119673445, 119687381, 119689121, 119689125.
Step 6: Hypoxanthine => Xanthine. Hypoxanthine + NAD+ + H2O <=> Xanthine + NADH + H+ (R01768, EC 1.17.1.4). Catalysed by xanthine dehydrogenase/oxidase: 119663668, 119663790, 119663954, 119664127, 119664128, 119676847, 119678388, 119678389, 119678391, 119678392, 119685360, 119685361. Alternatively: Hypoxanthine + Oxygen + H2O <=> Xanthine + Hydrogen peroxide (R01769, EC 1.17.3.2). Catalysed by xanthine dehydrogenase/oxidase: 119663668, 119663790, 119663954, 119664127, 119664128, 119676847, 119678388, 119678389, 119678391, 119678392, 119685360, 119685361.
Step 7: Xanthine => Urate. Xanthine + NAD+ + H2O <=> Urate + NADH + H+ (R02103, EC 1.17.1.4). Catalysed by xanthine dehydrogenase/oxidase: 119663668, 119663790, 119663954, 119664127, 119664128, 119676847, 119678388, 119678389, 119678391, 119678392, 119685360, 119685361. Alternatively: Xanthine + H2O + Oxygen <=> Urate + Hydrogen peroxide (R02107, EC 1.17.3.2). Catalysed by xanthine dehydrogenase/oxidase: 119663668, 119663790, 119663954, 119664127, 119664128, 119676847, 119678388, 119678389, 119678391, 119678392, 119685360, 119685361.

[Reaction sequence 3]
Step 1: UDP <=> dUDP. Reaction R02018 (119687779, RnrL, 119680289, 119680572, 119680817, 119680942), as in step 7 of reaction sequence 1.
Step 2: dUDP <=> dUTP. Reaction R02331 (119663990, nmdyn-D6, awd, nmdyn-D7, 119684932), as in step 8 of reaction sequence 1.
Step 3: dUTP => dUMP. dUTP + H2O <=> dUMP + Diphosphate (R02100, EC 3.6.1.23). Catalysed by dUTP diphosphatase: dUTPase (119689119).
Step 4: dUMP => dTMP. dUMP + 5,10-Methylenetetrahydrofolate <=> Dihydrofolate + dTMP (R02101, EC 2.1.1.45). Catalysed by thymidylate synthase: 119670939.
Step 5: dTMP => dTDP. ATP + dTMP <=> ADP + dTDP (R02094, EC 2.7.4.9). Catalysed by dTMP kinase: 119682670, 119685700.
Step 6: dTDP <=> dTTP. ATP + dTDP <=> ADP + dTTP (R02093, EC 2.7.4.6). Catalysed by nucleoside-diphosphate kinase: 119663990, nmdyn-D6, awd, nmdyn-D7, 119684932.

[Reaction sequence 4]
Step 1: IMP => N6-(1,2-Dicarboxyethyl)-AMP. GTP + IMP + L-Aspartate <=> GDP + Orthophosphate + N6-(1,2-Dicarboxyethyl)-AMP (R01135, EC 6.3.4.4). Catalysed by adenylosuccinate synthase: 119677063, Adss (119678255).
Step 2: N6-(1,2-Dicarboxyethyl)-AMP => AMP. N6-(1,2-Dicarboxyethyl)-AMP <=> Fumarate + AMP (R01083, EC 4.3.2.2). Catalysed by adenylosuccinate lyase: 119683037, 119683109.
Step 3: AMP <=> ADP. ATP + AMP <=> 2 ADP (R00127, EC 2.7.4.3). Catalysed by adenylate kinase: 119668166, 119668844, Ak2 (119679590); adenylate kinase: 119681604, 119682868. Alternatively: Nucleoside triphosphate + AMP <=> NDP + ADP (R00333, EC 2.7.4.10). Catalysed by nucleoside-triphosphate--adenylate kinase: 119675532, 119675534, Ak3 (119681476), 119683644.
Step 4: ADP <=> ATP. ATP + NDP <=> ADP + Nucleoside triphosphate (R00331, EC 2.7.4.6). Catalysed by nucleoside-diphosphate kinase: 119663990, nmdyn-D6, awd, nmdyn-D7, 119684932.

[Reaction sequence 5]
Step 1: IMP => Xanthosine 5'-phosphate. IMP + NAD+ + H2O <=> Xanthosine 5'-phosphate + NADH + H+ (R01130, EC 1.1.1.205). Catalysed by IMP dehydrogenase: 119666475, 119666477.
Step 2: Xanthosine 5'-phosphate => GMP. ATP + Xanthosine 5'-phosphate + Ammonia <=> AMP + Diphosphate + GMP (R01230, EC 6.3.5.2). Catalysed by GMP synthase (glutamine-hydrolysing): bur (119683140). Alternatively: ATP + Xanthosine 5'-phosphate + L-Glutamine + H2O <=> AMP + Diphosphate + GMP + L-Glutamate (R01231, EC 6.3.5.2). Catalysed by GMP synthase (glutamine-hydrolysing): bur.
Step 3: GMP <=> GDP. ATP + GMP <=> ADP + GDP (R00332, EC 2.7.4.8). Catalysed by guanylate kinase: 119676830, 119689543.
Step 4: GDP <=> GTP. ATP + GDP <=> ADP + GTP (R00330, EC 2.7.4.6). Catalysed by nucleoside-diphosphate kinase: 119663990, nmdyn-D6, awd, nmdyn-D7, 119684932.

[Reaction sequence 6]
Step 1: UMP <=> UDP. ATP + UMP <=> ADP + UDP (R00158, EC 2.7.4.14). Catalysed by UMP-CMP kinase: Dak1 (119684110).
Step 2: UDP <=> UTP. ATP + UDP <=> ADP + UTP (R00156, EC 2.7.4.6). Catalysed by nucleoside-diphosphate kinase: 119663990, nmdyn-D6, awd, nmdyn-D7, 119684932.
Step 3: UTP => CTP. ATP + UTP + Ammonia <=> ADP + Orthophosphate + CTP (R00571, EC 6.3.4.2). Catalysed by CTP synthase: Ctps (119673267). Alternatively: ATP + UTP + L-Glutamine + H2O <=> ADP + Orthophosphate + CTP + L-Glutamate (R00573, EC 6.3.4.2). Catalysed by CTP synthase: Ctps.
Step 4: CTP <=> CDP. ATP + CDP <=> ADP + CTP (R00570, EC 2.7.4.6). Catalysed by nucleoside-diphosphate kinase: 119663990, nmdyn-D6, awd, nmdyn-D7, 119684932.

[Reaction sequence 7]
Step 1: GMP => Guanosine. GMP + H2O <=> Guanosine + Orthophosphate (R01227, EC 3.1.3.5). Catalysed by 5'-nucleotidase: 119666897, Nt5b, 119674235, 119674237; 5'-nucleotidase: 119679224.
Step 2: Guanosine <=> Guanine. Guanosine + Orthophosphate <=> Guanine + alpha-D-Ribose 1-phosphate (R02147, EC 2.4.2.1). Catalysed by purine-nucleoside phosphorylase: 119669936, 119669995, 119673445, 119687381, 119689121, 119689125.
Step 3: Guanine => Xanthine. Guanine + H2O <=> Xanthine + Ammonia (R01676, EC 3.5.4.3). Catalysed by guanine deaminase: DhpD (119683381).
Step 4: Xanthine => Urate. Reaction R02103 (119663668, 119663790, 119663954, 119664127, 119664128, 119676847, 119678388, 119678389, 119678391, 119678392, 119685360, 119685361), as in step 7 of reaction sequence 2. Alternatively: Reaction R02107 (119663668, 119663790, 119663954, 119664127, 119664128, 119676847, 119678388, 119678389, 119678391, 119678392, 119685360, 119685361), as in step 7 of reaction sequence 2.

[Further reactions]
- Adenine <=> AMP. AMP + Diphosphate <=> Adenine + 5-Phospho-alpha-D-ribose 1-diphosphate (R00190, EC 2.4.2.7). Catalysed by adenine phosphoribosyltransferase: Aprt (119668476), 119668598.
- GDP => GMP. GDP + H2O <=> GMP + Orthophosphate (R00328, EC 3.6.1.6). Catalysed by ectonucleoside triphosphate diphosphohydrolase 5/6: NTPase (119688080); soluble calcium-activated nucleotidase 1: 119676176.
- Deoxyguanosine => dGMP. ATP + Deoxyguanosine <=> ADP + dGMP (R01967, EC 2.7.1.145). Catalysed by deoxynucleoside kinase: 119680404, 119681378.
- dGMP => Deoxyguanosine. dGMP + H2O <=> Deoxyguanosine + Orthophosphate (R01968, EC 3.1.3.5). Catalysed by 5'-nucleotidase: 119666897, Nt5b, 119674235, 119674237; 5'-nucleotidase: 119679224.
- Deoxyguanosine <=> Guanine. Deoxyguanosine + Orthophosphate <=> Guanine + 2-Deoxy-D-ribose 1-phosphate (R01969, EC 2.4.2.1). Catalysed by purine-nucleoside phosphorylase: 119669936, 119669995, 119673445, 119687381, 119689121, 119689125.
- dGMP <=> dGDP. ATP + dGMP <=> ADP + dGDP (R02090, EC 2.7.4.8). Catalysed by guanylate kinase: 119676830, 119689543.
- UMP => Uridine. UMP + H2O <=> Uridine + Orthophosphate (R00963, EC 3.1.3.5). Catalysed by 5'-nucleotidase: 119666897, Nt5b, 119674235, 119674237; 5'-nucleotidase: 119679224.
- Uridine => UMP. ATP + Uridine <=> ADP + UMP (R00964, EC 2.7.1.48). Catalysed by uridine kinase: 119674684, Uck (119681720), l(2)k01209 (119682291).
- Uridine => UMP. GTP + Uridine <=> GDP + UMP (R00968, EC 2.7.1.48). Catalysed by uridine kinase: 119674684, Uck, l(2)k01209.
- Uridine <=> Uracil. Uridine + Orthophosphate <=> Uracil + alpha-D-Ribose 1-phosphate (R01876, EC 2.4.2.3). Catalysed by uridine phosphorylase: 119678756, 119678757, 119686232.
- CMP => Cytidine. CMP + H2O <=> Cytidine + Orthophosphate (R00511, EC 3.1.3.5, 3.1.3.91). Catalysed by 5'-nucleotidase: 119666897, Nt5b, 119674235, 119674237; 5'-nucleotidase: 119679224; 7-methylguanosine nucleotidase: cN-IIIB (119683025).
- Cytidine => CMP. ATP + Cytidine <=> ADP + CMP (R00513, EC 2.7.1.48). Catalysed by uridine kinase: 119674684, Uck, l(2)k01209.
- CMP <=> CDP. ATP + CMP <=> ADP + CDP (R00512, EC 2.7.4.14). Catalysed by UMP-CMP kinase: Dak1.
- Cytidine => CMP. GTP + Cytidine <=> GDP + CMP (R00517, EC 2.7.1.48). Catalysed by uridine kinase: 119674684, Uck, l(2)k01209.
- Cytidine => Uridine. Cytidine + H2O <=> Uridine + Ammonia (R01878, EC 3.5.4.5). Catalysed by cytidine deaminase: 119661801, 119665976, 119670072, 119688918.
- dCMP => dUMP. dCMP + H2O <=> dUMP + Ammonia (R01663, EC 3.5.4.12). Catalysed by dCMP deaminase: 119668495, 119670452.
- dUMP => dUDP. ATP + dUMP <=> ADP + dUDP (R02098, EC 2.7.4.9). Catalysed by dTMP kinase: 119682670, 119685700.
- dUMP => Deoxyuridine. dUMP + H2O <=> Deoxyuridine + Orthophosphate (R02102, EC 3.1.3.5). Catalysed by 5'-nucleotidase: 119666897, Nt5b, 119674235, 119674237; 5'-nucleotidase: 119679224.
- Deoxyuridine => dUMP. ATP + Deoxyuridine <=> ADP + dUMP (R02099, EC 2.7.1.145). Catalysed by deoxynucleoside kinase: 119680404, 119681378.
- dCMP => Deoxycytidine. dCMP + H2O <=> Deoxycytidine + Orthophosphate (R01664, EC 3.1.3.5). Catalysed by 5'-nucleotidase: 119666897, Nt5b, 119674235, 119674237; 5'-nucleotidase: 119679224.
- Deoxycytidine => dCMP. ATP + Deoxycytidine <=> ADP + dCMP (R01666, EC 2.7.1.145). Catalysed by deoxynucleoside kinase: 119680404, 119681378.
- dCMP <=> dCDP. ATP + dCMP <=> ADP + dCDP (R01665, EC 2.7.4.14). Catalysed by UMP-CMP kinase: Dak1.
- Deoxycytidine => Deoxyuridine. Deoxycytidine + H2O <=> Deoxyuridine + Ammonia (R02485, EC 3.5.4.5). Catalysed by cytidine deaminase: 119661801, 119665976, 119670072, 119688918.
- dTMP => Thymidine. dTMP + H2O <=> Thymidine + Orthophosphate (R01569, EC 3.1.3.5). Catalysed by 5'-nucleotidase: 119666897, Nt5b, 119674235, 119674237; 5'-nucleotidase: 119679224.
- Thymidine => dTMP. ATP + Thymidine <=> ADP + dTMP (R01567, EC 2.7.1.145). Catalysed by deoxynucleoside kinase: 119680404, 119681378.
- Adenosine <=> AMP. ATP + Adenosine <=> ADP + AMP (R00185, EC 2.7.1.20). Catalysed by adenosine kinase: Adk2 (119668087), 119676977, 119682667, 119682937.
- Adenosine <=> Adenine. Adenosine + Orthophosphate <=> Adenine + alpha-D-Ribose 1-phosphate (R01561, EC 2.4.2.1). Catalysed by purine-nucleoside phosphorylase: 119669936, 119669995, 119673445, 119687381, 119689121, 119689125.
- Xanthosine 5'-phosphate => Xanthosine. Xanthosine 5'-phosphate + H2O <=> Xanthosine + Orthophosphate (R02719, EC 3.1.3.5). Catalysed by 5'-nucleotidase: 119666897, Nt5b, 119674235, 119674237; 5'-nucleotidase: 119679224.
- Xanthosine <=> Xanthine. Xanthosine + Orthophosphate <=> Xanthine + alpha-D-Ribose 1-phosphate (R02297, EC 2.4.2.1). Catalysed by purine-nucleoside phosphorylase: 119669936, 119669995, 119673445, 119687381, 119689121, 119689125.
- ATP => ADP. ATP + H2O <=> ADP + Orthophosphate (R00086, EC 3.6.1.15). Catalysed by nucleoside-triphosphatase: 119672532, 119672534.
- XTP => Xanthosine 5'-phosphate. XTP + H2O <=> Xanthosine 5'-phosphate + Diphosphate (R02720, EC 3.6.1.66). Catalysed by XTP/dITP diphosphohydrolase: 119689020.
- dIDP <=> dITP. ATP + dIDP <=> ADP + dITP (R03530, EC 2.7.4.6). Catalysed by nucleoside-diphosphate kinase: 119663990, nmdyn-D6, awd, nmdyn-D7, 119684932.
- dITP => 2'-Deoxyinosine 5'-phosphate. dITP + H2O <=> 2'-Deoxyinosine 5'-phosphate + Diphosphate (R03531, EC 3.6.1.66). Catalysed by XTP/dITP diphosphohydrolase: 119689020.
- 2'-Deoxyinosine 5'-phosphate => Deoxyinosine. 2'-Deoxyinosine 5'-phosphate + H2O <=> Deoxyinosine + Orthophosphate (R12958, EC 3.1.3.5). Catalysed by 5'-nucleotidase: 119666897, Nt5b, 119674235, 119674237; 5'-nucleotidase: 119679224.
- Deoxyinosine <=> Hypoxanthine. Deoxyinosine + Orthophosphate <=> Hypoxanthine + 2-Deoxy-D-ribose 1-phosphate (R02748, EC 2.4.2.1). Catalysed by purine-nucleoside phosphorylase: 119669936, 119669995, 119673445, 119687381, 119689121, 119689125.
- IDP <=> ITP. ATP + IDP <=> ADP + ITP (R00722, EC 2.7.4.6). Catalysed by nucleoside-diphosphate kinase: 119663990, nmdyn-D6, awd, nmdyn-D7, 119684932.
- IDP => IMP. IDP + H2O <=> IMP + Orthophosphate (R00961, EC 3.6.1.6). Catalysed by ectonucleoside triphosphate diphosphohydrolase 5/6: NTPase; soluble calcium-activated nucleotidase 1: 119676176.
- dAMP <=> dADP. ATP + dAMP <=> ADP + dADP (R01547, EC 2.7.4.3). Catalysed by adenylate kinase: 119668166, 119668844, Ak2; adenylate kinase: 119681604, 119682868.
- dAMP => Deoxyadenosine. dAMP + H2O <=> Deoxyadenosine + Orthophosphate (R02088, EC 3.1.3.5). Catalysed by 5'-nucleotidase: 119666897, Nt5b, 119674235, 119674237; 5'-nucleotidase: 119679224.
- Deoxyadenosine => dAMP. ATP + Deoxyadenosine <=> ADP + dAMP (R02089, EC 2.7.1.145). Catalysed by deoxynucleoside kinase: 119680404, 119681378.
- Deoxyadenosine => Deoxyinosine. Deoxyadenosine + H2O <=> Deoxyinosine + Ammonia (R02556, EC 3.5.4.4). Catalysed by adenosine deaminase CECR1: 119667610, 119667948, 119672563, 119676238, 119681038, 119682553, 119684026, Adgf-C, Adgf-D.
- Deoxyadenosine <=> Adenine. Deoxyadenosine + Orthophosphate <=> Adenine + 2-Deoxy-D-ribose 1-phosphate (R02557, EC 2.4.2.1). Catalysed by purine-nucleoside phosphorylase: 119669936, 119669995, 119673445, 119687381, 119689121, 119689125.

The pathway described above: Nucleotide metabolism - Teleopsis dalmanni (Malaysian stalk-eyed fly)
KEGG pathway tda01232
Class: Pathway map

[Modules complete in this genome]
- Adenine ribonucleotide biosynthesis, IMP => ADP,ATP (M00049)
- Guanine ribonucleotide biosynthesis, IMP => GDP,GTP (M00050)
- Pyrimidine ribonucleotide biosynthesis, UMP => UDP/UTP,CDP/CTP (M00052)
- Deoxyribonucleotide biosynthesis, ADP/GDP/CDP/UDP => dATP/dGTP/dCTP/dUTP (M00053)
- Pyrimidine deoxyribonucleotide biosynthesis, UDP => dTTP (M00938)
- Guanine ribonucleotide degradation, GMP => Urate (M00959)
- Adenine ribonucleotide degradation, AMP => Urate (M00958)
